One subsystem of AGORA2 Shigella dysenteriae 1617, a genome-scale metabolic model of Shigella dysenteriae 1617, version 2.01: 531 reactions and 99 genes.

reaction | equation | compartment | EC | gene rule | PMID
Demand for ATP, Cytosolic | ATP + H2O -> ADP + H+ + phosphate | cytosol | - | - | -
DNA replication | -> DNA replication | cytosol | - | unknown gene and SD1617_RS17260 and unknown genes and SD1617_RS08650 and SD1617_RS03405 and SD1617_RS26410 and SD1617_RS07395 and SD1617_RS19245 and unknown gene and SD1617_RS08835 and SD1617_RS11540 and unknown gene and SD1617_RS03395 and SD1617_RS01600 and SD1617_RS06390 and SD1617_RS22130 and unknown gene and SD1617_RS04780 and SD1617_RS03390 and SD1617_RS08610 and unknown gene and SD1617_RS12150 | -
Protein biosynthesis | -> Protein biosynthesis | cytosol | - | SD1617_RS20085 and unknown gene and SD1617_RS10100 and SD1617_RS01940 and SD1617_RS09485 and SD1617_RS10020 and SD1617_RS01950 and SD1617_RS10175 and SD1617_RS05445 and SD1617_RS20090 and SD1617_RS09705 and SD1617_RS10120 and SD1617_RS02780 and SD1617_RS10160 and SD1617_RS10075 and SD1617_RS01605 and SD1617_RS10145 and SD1617_RS12925 and SD1617_RS06435 and unknown gene and SD1617_RS20255 and SD1617_RS10090 and SD1617_RS23475 and SD1617_RS03385 and SD1617_RS18115 and SD1617_RS01945 and SD1617_RS10180 and SD1617_RS20250 and SD1617_RS11530 and SD1617_RS10170 and SD1617_RS08500 and SD1617_RS09490 and SD1617_RS23505 and unknown gene and SD1617_RS10165 and SD1617_RS22080 and SD1617_RS10185 and SD1617_RS18130 and SD1617_RS10155 and SD1617_RS23500 and SD1617_RS10130 and SD1617_RS27350 and SD1617_RS20440 and SD1617_RS17225 and SD1617_RS10070 and SD1617_RS10065 and SD1617_RS11280 and SD1617_RS10105 and SD1617_RS10225 and SD1617_RS10095 and SD1617_RS10080 and SD1617_RS23490 and SD1617_RS04055 and SD1617_RS10230 and SD1617_RS10150 and SD1617_RS16840 and SD1617_RS20100 and SD1617_RS09700 and SD1617_RS05430 and SD1617_RS08830 and SD1617_RS10055 and SD1617_RS10135 and unknown gene and SD1617_RS23210 and SD1617_RS10115 and SD1617_RS10140 and SD1617_RS05815 and SD1617_RS10190 and SD1617_RS09375 and SD1617_RS27510 and SD1617_RS10110 and SD1617_RS23485 and SD1617_RS04060 and SD1617_RS10125 and SD1617_RS02330 and SD1617_RS21315 and SD1617_RS17335 | -
RNA transcription | -> RNA transcription | cytosol | - | SD1617_RS01955 and SD1617_RS01960 and SD1617_RS05440 and SD1617_RS08775 and SD1617_RS06860 and SD1617_RS03380 and unknown gene and SD1617_RS10060 and SD1617_RS08845 and unknown genes and SD1617_RS05275 and SD1617_RS09395 | -
Boundary reactions, cytosol, leaves the system: 4-Hydroxy-benzyl alcohol; 5-deoxyribose; 5-Methylthio-D-ribose; S-Adenosyl-4-methylthio-2-oxobutanoate; Sodium; Biotin; 5-Deoxyadenosine; [ThiS protein].
Boundary reactions, cytosol, both ways: 4,5-dihydroxy-2,3-pentanedione; Produced biomass; Sulfur; Thiocarboxy-[ThiS protein].
Boundary reactions, extracellular space, both ways: 1-hydroxy S-ibuprofen; 1-hydroxy S-ibuprofen-glucuronide; 1-OH-midazolam-glucuronide; 1-OH-midazolam; 2-Dehydro-3-deoxy-D-gluconate; 2-Demethylmenaquinone 8; 2-hydroxy-atorvastatin-acid / ortho-hydroxy-atorvastatin acid; 2-hydroxy-atorvastatin-acyl-glucuronide; 2-hydroxy-atorvastatin-lactone / ortho-hydroxy-atorvastatin lactone; 2-hydroxy-atorvastatin-lactone-glucuronide; 2-hydroxy-S-ibuprofen; 2-hydroxy S-ibuprofen-glucuronide; 2-Hydroxycarbamazepine; 2-Hydroxy Carbamazepine Glucuronide; 2-Hydroxymetronidazole; 2-Hydroxymetronidazole Glucuronide; L-dopa; 3-hydroxy S-ibuprofen; 3-hydroxy S-ibuprofen-glucuronide; 3-methoxy-acetaminophen; 3-Hydroxycarbamazepine; 3-Hydroxy Carbamazepine Glucuronide; 3-Hydroxydesloratadine; 3-Hydroxydesloratadine Glucuronide; 3-Hydroxy N-Desethylamiodarone (3-Hydroxy_MDEA) (M8); 3-Hydroxy N-Desethylamiodarone Glucuronide (3-Hydroxy_MDEA_Glc) (M15); 3-Hydroxymorphinan; 3-Hydroxymorphinan O-Glucuronide; 4-Aminobutanoate; 4-Dehydroxytempol; 4-Dehydroxytempol 1-O-Glucuronide; 4-OH-midazolam-glucuronide; 4-Hydroxydiclofenac; 4-Hydroxydiclofenac Glucuronide; 4-Hydroxybenzyl Ketoprofen; 4-Hydroxybenzyl Ketoprofen Glucuronide; 4-Hydroxy Levamisole (M1); 4-Hydroxy Levamisole Glucuronide; 4-Hydroxymethamphetamine; 4-Hydroxymethamphetamine Glucuronide; 4-Hydroxypropanolol; 4-Hydroxypropranolol Glucuronide; 4-Hydroxytriazolam; 4-Hydroxy Triazolam Glucuronide; 4-Hydroxyvoriconazole; 4-Hydroxyvoriconazole Glucuronide; 4-OH-midazolam; 5-Aminosalicylic Acid (Mesalamine); 5-Fluorouracil; 5-Methylthioadenosine; 5-Hydroxy-Sulfapyridine; 5-Hydroxy-Sulfapyridine-O-Glucuronide; 5-hydroxy-fluvastatin; 5-hydroxy-fluvastatin-glucuronide; 6-beta-OH-gliclazide; 6-beta-OH-gliclazide-glucuronide; 6-hydroxy-fluvastatin; 6-hydroxy-fluvastatin-glucuronide; 7-Aminoclonazepam; 7-beta-OH-gliclazide; 7-beta-OH-gliclazide-glucuronide; 7-hydroxy-Efavirenz; 7-hydroxy-Efavirenz Glucuronide; 8,14-Dihydroxyefavirenz; 8,14-Dihydroxyefavirenz Glucuronide; 8-hydroxy-Efavirenz; 8-hydroxy-Efavirenz Glucuronide; L-cysteate(1-); N-Hydroxylated Phenacetin; N-Hydroxylated Phenacetin Glucuronide; R-6-Hydroxywarfarin; R-6-Hydroxywarfarin Glucuronate; R-7-Hydroxywarfarin; R-7-Hydroxy Warfarin Glucuronate; R-8-Hydroxywarfarin; R-8-Hydroxywarfarin Glucuronate; S-4-Hydroxywarfarin; S-4-Hydroxywarfarin Glucuronate; S-6-Hydroxywarfarin; S-6-Hydroxywarfarin Glucuronate; Acetate; N-Acetyl-5-Aminosalicylic Acid; Acetyl 4-Aminobenzoylglycine; Acetyl 4-Aminobenzoylglycine Glucuronide; Acetaldehyde; N-acetyl-D-glucosamine; N-Acetylisoniazid; acetaminophen/ paracetamol; Acetaminophen Glucuronide; Acetaminophen glucuronide; N-acetylneuraminate; Adenosine; Adenosylcobalamin; 2-Oxoglutarate; D-alanine; L-alanine; L-alanyl-L-aspartate; L-alanyl-L-glutamine; L-alanyl-L-glutamate; L-alanylglycine; L-alanyl-L-histidine; L-alanyl-L-leucine; L-alanyl-L-threonine; 4-Hydroxyalprazolam; 4-Hydroxyalprazolam Glucuronide; Alpha-Hydroxyalprazolam; Alpha-Hydroxyalprazolam Glucuronide; Desmethylalfentanil (AM14); Desmethylalfentanil Glucuronide (AM14 Glucuronide); AM1c (cyclosporine); AM1c-glucuronide (cyclosporine); N-(4-Hydroxyphenyl)Propanamide (AM5); N-(4-Hydroxyphenyl)Propanamide Glucuronide (AM5 Glucuronide); Desmethylnoralfentanil (AM6); Desmethylnoralfentanil Glucuronide (AM6 Glucuronide); Amiodarone; Carboxylamiodarone (M12); Carboxylamiodarone Glucuronide (M19); Amiodarone Glucuronide (M16); 4-Aminobenzoylglycine; 4-Aminobenzoylglycine Glucuronide; Oxidation Product Of M3 M6; Amantadine M6 Glucuronide; 7-Amino Nitrozepam; L-arabinose; Arbutin; L-arginine; arsenite; arsenate; L-aspartate; atorvastatin-acid; atorvastatin-acyl-glucuronide / G2; atorvastatin-ether-glucuronide -G1; atorvastatin-lactone; atorvastatin-lactone-ether-glucuronide / G3; (Bis-(P-Hydroxyphenyl)-Pyridyl-2-Methane; Bis-(P-Hydroxy-Phenyl)-Pyridyl-2-Methane Glucuronide; BILR 355; BILR M10; BILR M12; BILR M14; BILR M15; BILR M16; BILR M7; Bosentan; Bosentan Glucuronide; butanesulfonate; benzoate; Benzoic Acid Glucuronide; Benzamide.
Boundary reactions, extracellular space, both ways: calcium(2+); S-carboxy ibuprofen; S-carboxy ibuprofen glucuronide; Cob(I)alamin; Cob(II)alamin; Carbamazepine; Carbamazepine Glucuronide; Cadmium; CD6168; CD6168 Glucuronide; L-cysteinylglycine; Chloramphenicol; Chloramphenicol 3-Glucuronide; Citrate; Chloride; Celecoxib; Carboxycelecoxib; Carboxycelecoxib Glucuronide; Celecoxib Glucuronide; Clopidogrel Carboxylic Acid; Clopidogrel Acyl-Beta-D-Glucuronide; Carbon dioxide; Co2+; L-Carnitine; cerivastatin-M1; cerivastatin-M23; crotonobetaine; Cu2+; cerivastatin-M1-glucuronide; cerivastatin-M23-glucuronide; Cytidine; Clonazepam; Deaminated Amiodarone (M5); Deaminated Amiodarone Glucuronide (M14); 2-deoxyadenosine; Diclofenac; Diclofenac Acyl Glucuronide; Deoxycytidine; Di-N-Desethylamiodarone (DDEA); Di-N-Desethylamiodarone Glucuronide Conjugate (DDEA_Glc); Desmethylastemizole; Desmethylastemozole Glucuronide; Gemcitabine; 2,2-Difluorodeoxyuridine; Deoxyguanosine; 5,6-Dihydro-5-fluorouracil; Digoxin; Digoxin 16-Glucuronide; Deoxyinosine; Deleobuvir; Deleobuvir Glucuronide; Dimethyl sulfide; Dimethyl sulfoxide; 5-O-Desmethyl Donepezil; 6-O-Desmethyldonepezil; Donepezil Metabolite M11; Donepezil Metabolite M12; Donepezil Metabolite M13; Donepezil Metabolite M14; Donepezil Metabolite M9; Etravarine Dihydroxylated (M4, M5, M6); Etravarine Dihydroxylated Glucuronide; Dihydroxyvoriconazole; Dihydroxyvoriconazole Glucuronide; Dopamine; 2-deoxy-D-ribose; Deoxyuridine; Dextrorphan; Dextrorphan O-Glucuronide; Efavirenz; Efavirenz Glucuronide; Eltrombopag; Eltrombopag Glucuronide (M2); Eltrombopag M3 (Glucuronide Conjugate); Eltrombopag M4 (Glucuronide Conjugate); Estradiol c; 17beta-estradiol 3-glucosiduronic acid; Estriol c; 16-Glucuronide-estriol; Estrone cytosol; estrone 3-glucosiduronic acid; ethanesulfonate; Ethanol; Ezetimibe; Ezetimibe Glucuronide; Fe2+; Fe3+; Ferrichrome; Formate; D-Fructose; L-Fucose 1-phosphate; Fumarate; fluvastatin; fluvstatin-glucuronide; des-isopropyl-dihydro-fluvastatin-tetranor; des-isopropyl-dihydro-fluvastatin-tetranor-glucuronide; D-Glucose 6-phosphate; D-Galactose; D-Galactonate; galactitol; D-Galacturonate; D-Glucosamine; gamma-butyrobetaine; glycolaldehyde; glucuronide-conjugate of 3-methoxy-acetaminophen; D-glucose; D-gluconate; D-glucuronate; L-glutamine; Galantamine; Galantamine Glucuronide; L-glutamate; Glycine; Glycyl-L-asparagine; Glycyl-L-aspartate; glycine betaine; Glycerol; Glycerol 3-phosphate; Gly-Cys; Glycyl-L-glutamine; Glycyl-L-glutamate; Glycylleucine; Glycyl-L-methionine; Glycylphenylalanine; Glycylproline; Glycyl-L-tyrosine; Gemfibrozil; Gemfibrozil 1-O-Beta-Glucuronide; Gemfibrozil M1 (4-Ring Hydroxylated Metabolite); Gemfibrozil M2 (Benzyl Alcohol Metabolite); Gemfibrozil M3 (Benzoic Acid Metabolite); M3 Glucuronide; M2 Glucuronide; M1 Glucuronide; Guanosine; glucuronide-thiomethyl-acetaminophen conjugate; proton; Water; Hydrogen sulfide; Hexadecanoate (n-C16:0); hexanesulfonate; Hg2+; L-histidine; Hesperetin; Hesperetin 3,7-Diglucuronide; Hesperetin 3-O-Glucuronide (Aglycone Of Hesperidin); Hesperetin 3-O-Sulfate; Hesperetin 3-O-Glucuronide 7-Sulfate; Hesperetin 7-O-Glucuronide (Aglycone Of Hesperidin); Hesperetin 7-O-Sulfate.
Boundary reactions, extracellular space, both ways: Hesperetin 7-O-Glucuronide 3-Sulfate; Hypoxanthine; ibuprofen-S; ibuprofen acyl glucuronide; L-isoleucine; Indomethacin; Indomethacin Glucuronide; Inosine; Indinavir; Indanyl Glucuronide M1; Isethionic acid; Isoniazid; Isosorbide 5-Mononitrate; Isosorbide 5-Mononitrate 2-Beta-D-Glucuronide; potassium; Ketoprofen (2-(3-Benzoylphenyl)Propionic Acid); Ketoprofen Glucuronide; D-lactate; L-lactate; Lactulose; L-leucine; Losartan-E3174/ losartan-M6; Losartan; Losartan-N1-glucuronide; Losartan-M4 (glucuronide derivative); Losartan-N2-glucuronide / Losartan-M7; L-lysine; L-malate; Maltose; Maltohexaose; maltotriose; D-Mannose; D-Mannose 6-phosphate; mannotriose (beta-1,4); Midazolam; Midazolam Glucuronide; Midazolam-Glucuronide; Melibiose; methanol; D-Methionine; L-methionine; L-methionyl-L-alanine; L-methionine-R-sulfoxide; L-Methionine Sulfoxide; magnesium; Misonidazole; Misonidazole Glucuronide; Mn2+; D-Mannitol; 3-(n-Morpholino)Propanesulfonic Acid; Menaquinone 8; Morphine; Morphine 3-Glucuronide; Morphine 6-Glucuronide; methanesulfonate; Metronidazole; Metronidazole Beta-D-Glucuronide; Sodium; Nicotinate; Nicotinamide; Nitrosochloramphenicol; Ammonium; NMN; Nitrite; Nitrate; Nisoldipine (M5); Nisoldipine (M5) Glucuronide; Norverapamil; Norverapamil Glucuronide; Nitrazepam, Benzalin, Neozepam; O2; octadecanoate (n-C18:0); O-Desmethylepigalantamine; O-Desmethylepigalantamine Glucuronide; O-Desmethylgalantamine; O-Desmethylgalantamine Glucuronide; Etravarine Monohydroxylated (M1, M2, M3); Etravarine Monohydroxylated Glucuronide (M7); P-Hydroxyphenobarbital; Phenobarbital O-Glucuronide; Ornithine; Lead; p-Cresol; L-phenylalanine; Protoheme; p-hydroxyphenylpropionic acid; 3-(3-Hydroxyphenyl)Propionate Glucuronide; Phenacetin Glucuronide; hydrogenphosphate; Pimelate; (R)-Pantothenate; Diphosphate; Phenylpropanoate; L-proline; Probenecid; Probenecid Acyl Beta-D-Glucuronide; Prontosil; Prontosil Glucuronide; Propranolol; Propranolol Glucuronide; Paroxetine Mi; Paroxetine Mii; Paroxetine Mii Glucuronide; Paroxetine Mi Glucuronide; Putrescine; pitavastatin; pitavastatin-glucuronide; pravastatin; pravastatin glucuronide; R406; Lactam N-Glucuronide Of R406; R529; Glucuronide R529; R788 (Fostamatinib); Regorafenib; regorafenib-N-ß-glucuronide; Repaglinide; Repaglinide Acyl-Beta-D-Glucuronide; D-ribose; SKF 104557 (N-Despropyl Ropinirole); SKF 104557 Carbamyl Glucuronide; SKF 96990; SKF 96990 Glucuronide; Hydroxy Ropinirole; SKF 89124 Glucuronide; rosuvastatin; rosuvastatin-glucuronide; Salicin; Sb-611855 (Intermediate Of M3); Sb_Y (Intermediate Of M4); D-glucitol; SCH 488128; SCH 57871; SCH 57871 Glucuronide; selenate; selenite; D-serine; L-serine; Nw 1689 (N-Dealkylated Safinamide); Nw 1689 Acyl Glucuronide; Sulfathiazole; Sulfathiazole Glucuronide; Siroheme; simvastatin-acyl-glucuronide; 2-Sulfamoylacetylphenol; 2-Sulfamoylacetylphenol Glucuronide; simvastatin dihydroxy acid form; SN-38; SN38 glucuronide; sulfate.
Boundary reactions, extracellular space, both ways: Spermidine; Sulfinpyrazone; Sulfinpyrazone Glucuronide; Sulfinpyrazone Sulfone; Sulfinpyrazone Sulfone Glucuronide; Sitagliptin; Sitagliptin M3 (Ether Glucuronide Conjugate Of A Hydroxylated Derivative); Sitagliptin M4 (N-Carbomyl Glucuronide Conjugate); Stachyose; Succinate; Sucrose; sulfoacetate; N-(2-Methyl-3-Chlorophenyl)-Anthranilic Acid; Taurine; Troglitazone; Troglitazone Glucuronide; Thiamin; L-threonine; thiomethyl-sulphoxide-conjugate-acetaminophen; Thymidine; Tolfenamic Acid; Tolfenamic Acid 1A; Tolfenamic Acid 1B; Tolfenamic Acid 1X; Tolfenamic Acid 2; Tolfenamic Acid 2A; Tolfenamic Acid 3; Tolfenamic Acid 4; N-(2-Hydroxymethyl-3-Chlorophenyl)-Anthranilic Acid; N-(2-Hydroxymethyl-3-Chloro-4-Hydroxyphenyl)-Anthranilic Acid; N-(2-Formyl-3-Chlorophenyl) Anthranilic Acid; N-(2-Methyl-3- Chloro-4-Hydroxyphenyl)-Anthranilic Acid; Tolfenamic Acid M4A; N-(2-Methyl-3-Chloro-5-Hydroxyphenyl)-Anthranilic Acid; Tolfenamic Acid M5A; Tolfenamic Acid M5B; N-(2-Carboxy-3-Chlorophenyl)-Anthranilic Acid; N-(2-Methyl-3-Chloro-4-Metoxyphenyl)-Anthranilic Acid; Telmisartan; Telmisartan Glucuronide; trimethylamine; thiomethyl-conjugate-acetaminophen; Trimethylamine N-oxide; Tolcapone; Tolcapone N-Acetyl Amino Metabolite; Tolcapone N-Acetyl Amino Glucuronide; Tolcapone Amine Derivative; Tolcapone Amine Glucuronide; Tolcapone 3-Beta-D-Glucuronide; Tempol 1-O-Glucuronide And 4-O-Glucoside; Tempol 4-O-Glucoside; Tempol 4-O-Glucuronide; Tempol Hydroxylamine; Trehalose; L-tryptophan; thiomethyl-sulphoxide-acetaminophen-glucuronide; thiosulfate(2-); tetradecanoate (n-C14:0); L-tyrosine; uracil; Uridine; L-valine; Xanthine; aldehydo-D-xylose; Zinc.

Subsystem: Exchange/demand reaction